One subsystem of Path2Models BMID000000142527, a genome-scale metabolic model of Helicobacter pylori Shi169: 12 reactions and 8 genes.
The model assigns no subsystems; reactions are grouped by the KEGG pathway of their KEGG reaction, so a group may be only a fragment of its pathway. Arrows are two-way because the pipeline did not curate directions.

- D-fructofuranose 1,6-bisphosphate(4-) <=> D-glyceraldehyde 3-phosphate + glycerone phosphate in the intracellular. D-fructose-1,6-bisphosphate D-glyceraldehyde-3-phosphate-lyase (glycerone-phosphate-forming) (EC 4.1.2.13), encoded by HPSH169_00855. KEGG R01068, R01070.
- glycerone phosphate <=> D-glyceraldehyde 3-phosphate in the intracellular. D-glyceraldehyde-3-phosphate aldose-ketose-isomerase (EC 5.3.1.1), encoded by HPSH169_00955. KEGG R01015.
- D-glyceraldehyde + glycerone phosphate <=> D-fructofuranose 1-phosphate(2-) in the intracellular. D-Fructose 1-phosphate D-glyceraldehyde-3-phosphate-lyase (EC 4.1.2.13), encoded by HPSH169_00855. KEGG R02568.
- (S)-lactaldehyde + glycerone phosphate <=> L-fuculose 1-phosphate(2-) in the intracellular. L-Fuculose-1-phosphate lactaldehyde-lyase (EC 4.1.2.17), encoded by HPSH169_00540. KEGG R02262.
- H2O + D-fructofuranose 1,6-bisphosphate(4-) <=> beta-D-fructofuranose 6-phosphate(2-) + phosphate in the intracellular. D-Fructose-1,6-bisphosphate 1-phosphohydrolase (EC 3.1.3.11), encoded by HPSH169_07675. KEGG R00762, R04780.
- H(+) + D-fructofuranose 1,6-bisphosphate(4-) + ADP <=> ATP + beta-D-fructofuranose 6-phosphate(2-) in the intracellular. ATP:D-fructose-6-phosphate 1-phosphotransferase (EC 2.7.1.11), encoded by HPSH169_07675. KEGG R00756, R04779.
- H(+) + D-fructofuranose 1,6-bisphosphate(4-) + phosphate <=> diphosphate(3-) + beta-D-fructofuranose 6-phosphate(2-) in the intracellular. diphosphate:D-fructose-6-phosphate 1-phosphotransferase (EC 2.7.1.90), encoded by HPSH169_07675. KEGG R00764, R02073.
- H(+) + GTP + alpha-D-mannose 1-phosphate(2-) <=> diphosphate(3-) + GDP-alpha-D-mannose in the intracellular. GTP:alpha-D-mannose-1-phosphate guanylyltransferase (EC 2.7.7.13), encoded by HPSH169_00200. KEGG R00885.
- H2O + GDP-4-dehydro-6-deoxy-alpha-D-mannose(2-) <=> GDP-alpha-D-mannose in the intracellular. GDP-mannose 4,6-hydro-lyase (GDP-4-dehydro-6-deoxy-D-mannose-forming) (EC 4.2.1.47), encoded by HPSH169_00205. KEGG R00888.
- H(+) + GDP-alpha-D-mannose + phosphate <=> H(+) + GDP(2-) + alpha-D-mannose 1-phosphate(2-) in the intracellular. GDP:D-mannose-1-phosphate guanylyltransferase (EC 2.7.7.22), encoded by HPSH169_00200. KEGG R00883.
- alpha-D-mannose 1-phosphate(2-) <=> D-mannopyranose 6-phosphate(2-) in the intracellular. D-mannose 6-phosphate 1,6-phosphomutase (EC 5.4.2.8), encoded by HPSH169_06345. KEGG R01818.
- H(+) + GDP-4-dehydro-6-deoxy-alpha-D-mannose(2-) + NADPH <=> GDP-beta-L-fucose(2-) + NADP(+) in the intracellular. GDP-L-fucose:NADP+ 4-oxidoreductase (3,5-epimerizing) (EC 1.1.1.271), encoded by HPSH169_00210. KEGG R05692.

Subsystem: Fructose and mannose metabolism